De Novo Triacylglycerol Biosynthesis TG(24:1(15Z)/22:1(13Z)/18:4(6Z,9Z,12Z,15Z)) (PW158125)

Organism: Bos taurus
Category: Metabolic
Propagated by homology from PW024829

Reactions among these elements:
1. Dihydroxyacetone phosphate + NADH => Glycerol 3-phosphate + NAD; catalysed by Glycerol-3-phosphate dehydrogenase [NAD(+)], cytoplasmic (GPD1)
2. Nervonoyl-CoA + Glycerol 3-phosphate => Coenzyme A + LysoPA(24:1(15Z)/0:0); catalysed by Glycerol-3-phosphate acyltransferase (GNPAT)
3. LysoPA(24:1(15Z)/0:0) + Erucoyl-CoA => Coenzyme A + PA(24:1(15Z)/22:1(13Z)); catalysed by 1-Acyl-sn-glycerol-3-phosphate acyltransferase
4. PA(24:1(15Z)/22:1(13Z)) + Water => DG(24:1(15Z)/22:1(13Z)/0:0) + Phosphate; catalysed by Phosphatidate phosphatase
5. DG(24:1(15Z)/22:1(13Z)/0:0) + Stearidonoyl-CoA => TG(24:1(15Z)/22:1(13Z)/18:4(6Z,9Z,12Z,15Z)) + Coenzyme A; catalysed by Diacylglycerol O-acyltransferase

Proteins:
Glycerol-3-phosphate dehydrogenase [NAD(+)], cytoplasmic (GPD1, Q5EA88)

Metabolites:
Coenzyme A; DG(24:1(15Z)/22:1(13Z)/0:0); Dihydroxyacetone phosphate; Erucoyl-CoA; Glycerol 3-phosphate; Hydrogen Ion; LysoPA(24:1(15Z)/0:0); NAD; NADH; Nervonoyl-CoA; PA(24:1(15Z)/22:1(13Z)); Phosphate; Stearidonoyl-CoA; TG(24:1(15Z)/22:1(13Z)/18:4(6Z,9Z,12Z,15Z)); Water

Description:
A triglyceride (TG, triacylglycerol, TAG, or triacylglyceride) is an ester derived from glycerol and three fatty acids. Triglycerides are the main constituents of body fat in humans and other animals, as well as vegetable fat. They are also present in the blood to enable the bidirectional transference of adipose fat and blood glucose from the liver, and are a major component of human skin oils. (Wikipedia) De novo biosynthesis of triglycerides is also known as the phosphatidic acid pathway, and it is mainly associated with the liver and adipose tissue. All membrane-localized enzymes are coloured dark green in the image. First, dihydroxyacetone phosphate (or glycerone phosphate) from glycolysis is used by the cytosolic enzyme glycerol-3-phosphate dehydrogenase [NAD(+)] to synthesize sn-glycerol 3-phosphate. Second, the mitochondrial outer membrane enzyme glycerol-3-phosphate acyltransferase esterifies an acyl-group to the sn-1 position of sn-glycerol 3-phosphate to form 1-acyl-sn-glycerol 3-phosphate (lysophosphatidic acid or LPA). The next three steps are localized to the endoplasmic reticulum membrane. The enzyme 1-acyl-sn-glycerol-3-phosphate acyltransferase converts LPA into phosphatidic acid (1,2-diacyl-sn-glycerol 3-phosphate) by esterifying an acyl-group to the sn-2 position of the glycerol backbone. Next, magnesium-dependent phosphatidate phosphatase catalyzes the conversion of phosphatidic acid into diacylglycerol. Last, the enzyme diacylglycerol O-acyltransferase synthesizes triacylglycerol from diacylglycerol and a fatty acyl-CoA.